Alternate Carbon Metabolism in Cellulomonas flavigena DSM 20109
Subsystem of KBase model GCF_000092865.1, a genome-scale metabolic model of Cellulomonas flavigena DSM 20109. It holds 7 reactions and 5 genes.
The model file names no subsystems; reactions are grouped by the subsystem or pathway that their identifiers have in BiGG, VMH, KEGG or MetaCyc, so a group may be only a fragment of its pathway.

- H2O + LACT ⇌ D-Glucose + Galactose in the cytosol. Lactose galactohydrolase (EC 3.2.1.108, 3.2.1.23), encoded by CFLA_RS15140 and CFLA_RS15275.
- H2O + Maltopentaose ⇌ D-Glucose + Maltotetraose in the cytosol. Maltodextrin glucosidase (maltopentaose), encoded by CFLA_RS05830.
- H2O + Maltohexaose ⇌ D-Glucose + Maltopentaose in the cytosol. Maltodextrin glucosidase (maltohexaose), encoded by CFLA_RS05830.
- H2O + Maltotetraose ⇌ D-Glucose + Amylotriose in the cytosol. Maltodextrin glucosidase (maltotetraose), encoded by CFLA_RS05830.
- H2O + Maltoheptaose ⇌ D-Glucose + Maltohexaose in the cytosol. Maltodextrin glucosidase (maltoheptaose), encoded by CFLA_RS05830.
- Maltose + Maltohexaose ⇌ D-Glucose + Maltoheptaose in the cytosol. Amylomaltase (maltohexaose) (EC 2.4.1.25), encoded by CFLA_RS06900.
- Acetyl-CoA + Maltose → CoA + Acetyl-maltose in the cytosol. Acetyl-CoA:maltose O-acetyltransferase (EC 2.3.1.79), encoded by CFLA_RS01590.